RAW264_7_without metabolites (mabouelkheirdepauw/modelwithoutmetabolites): Glycolysis/Gluconeogenesis
Organism: Mus musculus
21 reactions and 59 genes.

1. Aldehyde dehydrogenase (acetaldehyde, NAD), EC 1.2.1.3, 1.2.1.5
   Acetaldehyde + H2O + NAD+ → Acetate + 2 H+ + NADH  (cytoplasm)
   Genes: (Aldh3a1) or (Aldh7a1) or (Aldh1a2) or (Aldh3a2) or (S0001) or (Aldh1a2) or (Aldh3b1) or (Aldh1a1) or (Aldh1a2) or (Aldh9a1) or (Aldh1a3)

2. Acetyl-CoA synthetase, EC 6.2.1.1
   Acetate + ATP + CoA → Acetyl-CoA + AMP + Diphosphate  (cytoplasm)
   Genes: (Aacs) or (Acss2) or (Acss2)

3. Aldehyde dehydrogenase  acetylaldehyde  NAD   mitochondrial, EC 1.2.1.3, 1.2.1.5
   Acetaldehyde + H2O + NAD+ → Acetate + 2 H+ + NADH  (mitochondrion)
   Genes: (Aldh1b1) or (Aldh2)

4. Aldehyde dehydrogenase (acetaldehyde, NADP), EC 1.2.1.-, 1.2.1.4, 1.2.1.5
   Acetaldehyde + H2O + NADP+ → Acetate + 2 H+ + NADPH  (cytoplasm)
   Genes: (Aldh9a1) or (Aldh3b1) or (Aldh3a1) or (Aldh1a2) or (Aldh1a2) or (S0001) or (Aldh1a2) or (Aldh3a2)

5. Enolase, EC 4.2.1.11
   D-Glycerate 2-phosphate ⇌ H2O + Phosphoenolpyruvate  (cytoplasm)
   Genes: (Eno1b) or (S0001) or (Eno3) or (Eno3) or (Eno2)

6. Pyruvate kinase, EC 2.7.1.40
   ADP + H+ + Phosphoenolpyruvate → ATP + Pyruvate  (cytoplasm)
   Genes: (Pkm) or (Pklr) or (Pkm) or (Pklr) or (Tmem54) or (Pkm)

7. L-lactate dehydrogenase, EC 1.1.1.27
   L-Lactate + NAD+ ⇌ H+ + NADH + Pyruvate  (cytoplasm)
   Genes: (Ldhb and Ldha) or (S0001) or (Ldhc) or (Ldha) or (Ldhc) or (Uevld) or (Ldhb) or (Ldhal6b)

8. Glycerol-3-phosphate dehydrogenase (FAD), mitochondrial, EC 1.1.99.5
   FAD [mitochondrion] + Glycerol 3-phosphate [cytoplasm] → Dihydroxyacetone phosphate [cytoplasm] + FADH2 [mitochondrion]
   Genes: Gpd2

9. Fructose-bisphosphate aldolase, EC 4.1.2.13
   D-Fructose 1;6-bisphosphate ⇌ Dihydroxyacetone phosphate + Glyceraldehyde 3-phosphate  (cytoplasm)
   Genes: (Aldoa) or (Aldoa) or (Aldoa) or (Aldoc) or (Aldob)

10. Triose-phosphate isomerase, EC 5.3.1.1
   Dihydroxyacetone phosphate ⇌ Glyceraldehyde 3-phosphate  (cytoplasm)
   Genes: (Tpi1) or (S0001)

11. Glyceraldehyde-3-phosphate dehydrogenase, EC 1.2.1.12, 1.2.1.59
   Glyceraldehyde 3-phosphate + NAD+ + Phosphate ⇌ 3-Phospho-D-glyceroyl phosphate + H+ + NADH  (cytoplasm)
   Genes: (Gm13882) or (Gapdhs)

12. Phosphoglycerate kinase, EC 2.7.2.3
   3-Phospho-D-glycerate + ATP ⇌ 3-Phospho-D-glyceroyl phosphate + ADP  (cytoplasm)
   Genes: (Pgk1) or (S0001) or (Pgk2)

13. Glucose-6-phosphate phosphatase, edoplasmic reticular, EC 3.1.3.58, 3.1.3.9
   D-Glucose 6-phosphate + H2O → D-Glucose + Phosphate  (endoplasmic_reticulum)
   Genes: (G6pc2) or (G6pc1) or (G6pc3)

14. Hexokinase (D-glucose:ATP), EC 2.7.1.1, 2.7.1.2
   ATP + D-Glucose → ADP + D-Glucose 6-phosphate + H+  (cytoplasm)
   Genes: (Hk1) or (Hkdc1) or (Gck) or (Hk1) or (Hk2) or (Gck) or (Hk1) or (Gck) or (Hk1) or (Hk3) or (Hk1)

15. Glucose-6-phosphate isomerase, EC 5.3.1.9
   D-Glucose 6-phosphate ⇌ D-Fructose 6-phosphate  (cytoplasm)
   Genes: Gpi1

16. Phosphofructokinase, EC 2.7.1.11
   ATP + D-Fructose 6-phosphate → ADP + D-Fructose 1;6-bisphosphate + H+  (cytoplasm)
   Genes: (Pfkp) or (Pfkl) or (Pfkp and Pfkl) or (Pfkp and Pfkm) or (Pfkm) or (Pfkp and Pfkl) or (Pfkl) or (Pfkl and Pfkm) or (Pfkm and Pfkl)

17. Fructose-bisphosphatase, EC 3.1.3.11
   D-Fructose 1;6-bisphosphate + H2O → D-Fructose 6-phosphate + Phosphate  (cytoplasm)
   Genes: (Fbp1) or (Fbp2)

18. Phosphoglucomutase, EC 5.4.2.2, 5.4.2.5, 5.4.2.8
   D-Glucose 1-phosphate ⇌ D-Glucose 6-phosphate  (cytoplasm)
   Genes: (Pgm1) or (Pgm2)

19. Pyruvate dehydrogenase, EC 1.2.1, 1.2.1.51, 1.2.4.1
   CoA + NAD+ + Pyruvate → Acetyl-CoA + CO2 + NADH  (mitochondrion)
   Genes: (Dld and Pdhx) and (Pdha2 and Pdhb) and (Dlat) or (Dld and Pdhx) and (Pdha1 and Pdhb) and (Dlat)

20. Phosphoenolpyruvate carboxykinase (GTP), EC 4.1.1.32
   GTP + Oxaloacetate → CO2 + GDP + Phosphoenolpyruvate  (mitochondrion)
   Genes: Pck2

21. Phosphoglycerate mutase, EC 5.4.2.1, 5.4.2.11, 5.4.2.12
   D-Glycerate 2-phosphate ⇌ 3-Phospho-D-glycerate  (cytoplasm)
   Genes: (Bpgm) or (Pgam1) or (Pgam2) or (Pgam2) or (Bpgm)